PJ (cumbof/muODE): Exchange and demand reactions
Organism: an organism or community that the file does not name
166 reactions.

Boundary reactions, extracellular space, both ways: Phosphate; D-Glucose; Mn2+; Zn2+; Sulfate; L-Proline; Co2+; Ni2+; fe3; H+; Na+; Acetate; Ca2+; Cu2+; Fe2+; K+; Mg; H2O; NH3; H2S; Cl-; L-Serine; L-Phenylalanine; Riboflavin.
Boundary reactions, extracellular space, leaves the system: Glycerol-3-phosphate; Choline; Putrescine; L-Histidine; Maltose; L-Arabinose; Spermidine; H2S2O3; BET; crotonobetaine; Uracil; XAN; Guanosine; L-Malate; L-Alanine; L-Glutamine; L-Aspartate; L-Leucine; L-Isoleucine; L-Valine; L-Glutamate; L-Tyrosine; L-Arginine; N-Acetyl-D-glucosamine; Neu5Ac; Arsenite; L-Asparagine; Cd2+; Fumarate; GABA; Galactose; GLUM; Glycerol; Glycine; L-Inositol; LACT; L-Lactate; Amylotriose; D-Mannose; L-Methionine; Molybdate; Ornithine; PPi; Puromycin; L-Rhamnose; Sorbitol; Succinate; Xylose; L-Fucose; D-Lactate; Decanoate; ddca; Myristic acid; tetradecenoate; Palmitate; hexadecenoate; ocdca; octadecenoate; Hexanoate; octanoate; Hg2+; Maltotetraose; D-Fructose; L-Cysteine; Pb; D-Arabinose; CoA; Maltoheptaose; TRHL; Maltodextrin; N-Acetyl-D-chondrosamine; mql7; Menaquinone 7; methymenaquinol 7; methylmenaquinone 7; D-Mannitol; Stachyose; Clavulanate; (2,1-beta-D-fructan); Deoxycholate; beta-Lactose; Lacto-N-biose; N-Acetyl-beta-D-glucosaminyl-1,3-N-acetyl-D-galactosaminyl-R; -[GalNAc(alpha1->O)]Ser-; N-Acetyl-beta-D-glucosaminyl-1,6-(N-acetyl-beta-D-glucosaminyl-1,3)- N-acetyl-D-galactosaminyl-R; Protein-Linked Serine Or Threonine Residue (O-Glycosylation Site)-e0; starch (n=27, 3xalpha1-6, 23xalpha1-4)-e0; Maltotridecaose-e0; Maltoundecaose-e0; Maltooctaose-e0; Maltohexaose-e0; starch (n=19, 3xalpha1-6, 15xalpha1-4)-e0; Cellulose-e0; Xylan-b-1-4-e0; CO2; O2; 5-Methylthio-D-ribose; Propionate; Urea; (R)-1,2-Propanediol; 1,2-Propanediol; Acetaldehyde; HCN; DMSO; Methyl sulfide; Ethanol; Formaldehyde; D-Glyceraldehyde; H2O2; H2; indol; Nitrous oxide; NO; Propanal; (CH3)3NO; MTTL; Methane; CO; Methanol; N2; hn; n-Butanol; Acetone; 1,3-Propanediol; Skatole; Butyrate; Melibiose; Xylitol; L-Lysine; L-Threonine; L-Tryptophan; Inosine; D-Galacturonate; GLCN; Adenosine; Cytidine; D-Glucarate; PAN; Xanthosine; Agmatine.
Boundary reactions, cytosol, leaves the system: p-Cresol; Biomass.